One subsystem of Lactobacillus plantarum 2025 (Tjmoutinho/Lactobacillus), a genome-scale metabolic model of Lactiplantibacillus plantarum 2025: 11 reactions and 10 genes.
The model file names no subsystems; reactions are grouped by the subsystem or pathway that their identifiers have in BiGG, VMH, KEGG or MetaCyc, so a group may be only a fragment of its pathway.

- ATP + PAN <=> ADP + H+ + 4-phosphopantothenate in the cytosol. ATP:pantothenate 4'-phosphotransferase (EC 2.7.1.33), encoded by 1385856_._3_._peg_._2064 or 1385856_._3_._peg_._2064.
- CTP + L-Cysteine + 4-phosphopantothenate => PPi + CMP + 2 H+ + (R)-4'-Phosphopantothenoyl-L-cysteine in the cytosol. (R)-4'-Phosphopantothenate:L-cysteine ligase (EC 6.3.2.5), encoded by 1385856_._3_._peg_._1784 or 1385856_._3_._peg_._1785.
- ATP + N-Pantothenoylcysteine <=> ADP + H+ + (R)-4'-Phosphopantothenoyl-L-cysteine in the cytosol. ATP:pantothenate 4'-phosphotransferase (EC 2.7.1.33), encoded by 1385856_._3_._peg_._2064.
- H+ + (R)-4'-Phosphopantothenoyl-L-cysteine => CO2 + Phosphopantetheine in the cytosol. N-[(R)-4'-Phosphopantothenoyl]-L-cysteine carboxy-lyase (EC 4.1.1.36), encoded by (1385856_._3_._peg_._1784 or 1385856_._3_._peg_._1785) and (1385856_._3_._peg_._1784 or 1385856_._3_._peg_._1785).
- ATP + Phosphopantetheine <=> PPi + Dephospho-CoA in the cytosol. ATP:pantetheine-4'-phosphate adenylyltransferase (EC 2.7.7.3), encoded by 1385856_._3_._peg_._2479.
- ATP + Dephospho-CoA => ADP + CoA + H+ in the cytosol. ATP:dephospho-CoA 3'-phosphotransferase (EC 2.7.1.24), encoded by 1385856_._3_._peg_._125.
- ATP + Pantetheine <=> ADP + H+ + Phosphopantetheine in the cytosol. ATP:pantothenate 4'-phosphotransferase (EC 2.7.1.33, 2.7.1.34), encoded by 1385856_._3_._peg_._2064.
- ATP + L-Cysteine + 4-phosphopantothenate => PPi + AMP + 2 H+ + (R)-4'-Phosphopantothenoyl-L-cysteine in the cytosol. (R)-4'-Phosphopantothenate:L-cysteine ligase (EC 6.3.2.5, 6.3.2.51), encoded by 1385856_._3_._peg_._1784 or 1385856_._3_._peg_._1785.
- NADP + Pantoate <=> NADPH + H+ + 2-Dehydropantoate in the cytosol. (R)-Pantoate:NADP+ 2-oxidoreductase (EC 1.1.1.169), encoded by (1385856_._3_._peg_._3227 or 1385856_._3_._peg_._548) or (1385856_._3_._peg_._3227 or 1385856_._3_._peg_._548).
- H2O + 3-Methyl-2-oxobutanoate + 5-10-Methylenetetrahydrofolate <=> Tetrahydrofolate + 2-Dehydropantoate in the cytosol. 5,10-Methylenetetrahydrofolate:3-methyl-2-oxobutanoate hydroxymethyltransferase (EC 2.1.2.11), encoded by 1385856_._3_._peg_._217 or 1385856_._3_._peg_._218 or 1385856_._3_._peg_._219.
- CoA + apo-ACP => Adenosine 3-5-bisphosphate + ACP in the cytosol. CoA:apo-[acyl-carrier-protein] pantetheinephosphotransferase (EC 2.7.8.-, 2.7.8.7), no gene assigned.

Genes: 1385856_._3_._peg_._1784, 1385856_._3_._peg_._1785, 1385856_._3_._peg_._125, 1385856_._3_._peg_._2479, 1385856_._3_._peg_._2064, 1385856_._3_._peg_._3227, 1385856_._3_._peg_._548, 1385856_._3_._peg_._217, 1385856_._3_._peg_._218, 1385856_._3_._peg_._219

Subsystem: Pantothenate and CoA biosynthesis